KBase model GCF_000389635.1: Terpenoid backbone biosynthesis
Organism: Clostridium pasteurianum BC1
12 reactions and 11 genes.
The model file names no subsystems; reactions are grouped by the subsystem or pathway that their identifiers have in BiGG, VMH, KEGG or MetaCyc, so a group may be only a fragment of its pathway.

reaction | equation | compartment | EC | gene rule | PMID
dimethyallyl diphosphate:NADP+ oxidoreductase | NADPH + H+ + 1-Hydroxy-2-methyl-2-butenyl 4-diphosphate → H2O + NADP + DMAPP | cytosol | 1.17.1.2 | CLOPA_RS12600 | -
Dimethylallyl-diphosphate:isopentenyl-diphosphate | Isopentenyldiphosphate + DMAPP → PPi + H+ + Geranyldiphosphate | cytosol | 2.5.1.1 | CLOPA_RS09460 and CLOPA_RS13295 | -
Geranyl-diphosphate:isopentenyl-diphosphate geranyltrans-transferase | Isopentenyldiphosphate + Geranyldiphosphate → PPi + H+ + Farnesyldiphosphate | cytosol | 2.5.1.10 | CLOPA_RS09460 and CLOPA_RS13295 | -
trans,trans-Farnesyl-diphosphate:isopentenyl-diphosphate farnesyltranstransferase | Isopentenyldiphosphate + Farnesyldiphosphate → PPi + H+ + Geranylgeranyl diphosphate | cytosol | 2.5.1.29 | CLOPA_RS09460 or CLOPA_RS09460 | -
Undecaprenyl diphosphate synthase | 8 Isopentenyldiphosphate + Farnesyldiphosphate ⇌ 8 PPi + 8 H+ + Bactoprenyl diphosphate | cytosol | 2.5.1.31 | CLOPA_RS13435 and CLOPA_RS12525 and CLOPA_RS12185 and CLOPA_RS14985 | -
1-Deoxy-D-xylulose-5-phosphate isomeroreductase | NADP + 2-C-methyl-D-erythritol4-phosphate ⇌ NADPH + H+ + 1-deoxy-D-xylulose5-phosphate | cytosol | 1.1.1.267 | CLOPA_RS12200 | -
1-hydroxy-2-methyl-2-(E)-butenyl 4-diphosphate reductase (dmpp) | NADH + H+ + 1-Hydroxy-2-methyl-2-butenyl 4-diphosphate → H2O + NAD + DMAPP | cytosol | 1.17.1.2 | CLOPA_RS12600 | -
isopentenyl-diphosphate:NAD+ oxidoreductase | NADH + H+ + 1-Hydroxy-2-methyl-2-butenyl 4-diphosphate → H2O + NAD + Isopentenyldiphosphate | cytosol | 1.17.1.2 | CLOPA_RS12600 | -
CTP: 2-C-Methyl-D-erythritol 4-phosphate cytidylyltransferase | CTP + 2-C-methyl-D-erythritol4-phosphate ⇌ PPi + 4--cytidine5-diphospho-2-C-methyl-D-erythritol | cytosol | 2.7.7.60 | CLOPA_RS21420 | -
ATP:4-(Cytidine 5'-diphospho)-2-C-methyl-D-erythritol 2-phosphotransferase | ATP + 4--cytidine5-diphospho-2-C-methyl-D-erythritol ⇌ ADP + H+ + 2-phospho-4--cytidine5-diphospho-2-C-methyl-D-erythritol | cytosol | 2.7.1.148 | CLOPA_RS01755 | -
2-Phospho-4-(cytidine 5'-diphospho)-2-C-methyl-D-erythritol CMP-lyase (cyclizing) | 2-phospho-4--cytidine5-diphospho-2-C-methyl-D-erythritol ⇌ CMP + 2-C-methyl-D-erythritol2-4-cyclodiphosphate | cytosol | 4.6.1.12 | CLOPA_RS01110 | -
isopentenyl-diphosphate:NAD(P)+ oxidoreductase | NADPH + H+ + 1-Hydroxy-2-methyl-2-butenyl 4-diphosphate → H2O + NADP + Isopentenyldiphosphate | cytosol | 1.17.1.2 | CLOPA_RS12600 | -